# Cardiolipin Biosynthesis CL(18:1(11Z)/20:4(5Z,8Z,11Z,14Z)/18:1(11Z)/22:5(7Z,10Z,13Z,16Z,19Z)) (SMP0094187, PW095208)

Organism: Rattus norvegicus
Category: Metabolic

## Summary
Cardiolipin (CL) is an important component of the inner mitochondrial membrane where it constitutes about 20% of the total lipid composition. It is essential for the optimal function of numerous enzymes that are involved in mitochondrial energy metabolism (Wikipedia). Cardiolipin biosynthesis occurs mainly in the mitochondria, but there also exists an alternative synthesis route for CDP-diacylglycerol that takes place in the endoplasmic reticulum. This second route may supplement this pathway. All membrane-localized enzymes are coloured dark green in the image. First, dihydroxyacetone phosphate (or glycerone phosphate) from glycolysis is used by the cytosolic enzyme glycerol-3-phosphate dehydrogenase [NAD(+)] to synthesize sn-glycerol 3-phosphate. Second, the mitochondrial outer membrane enzyme glycerol-3-phosphate acyltransferase esterifies an acyl-group to the sn-1 position of sn-glycerol 3-phosphate to form 1-acyl-sn-glycerol 3-phosphate (lysophosphatidic acid or LPA). Third, the enzyme 1-acyl-sn-glycerol-3-phosphate acyltransferase converts LPA into phosphatidic acid (PA or 1,2-diacyl-sn-glycerol 3-phosphate) by esterifying an acyl-group to the sn-2 position of the glycerol backbone. PA is then transferred to the inner mitochondrial membrane to continue cardiolipin synthesis. Fourth, magnesium-dependent phosphatidate cytidylyltransferase catalyzes the conversion of PA into CDP-diacylglycerol. Fifth, CDP-diacylglycerol--glycerol-3-phosphate 3-phosphatidyltransferase synthesizes phosphatidylglycerophosphate (PGP). Sixth, phosphatidylglycerophosphatase and protein-tyrosine phosphatase dephosphorylates PGP to form phosphatidylglycerol (PG). Last, cardiolipin synthase catalyzes the synthesis of cardiolipin by transferring a phosphatidyl group from a second CDP-diacylglycerol to PG. It requires a divalent metal cation cofactor.

## Steps
1. NADH + Dihydroxyacetone phosphate + Hydrogen Ion => NAD + Glycerol 3-phosphate; enzyme: Glycerol-3-phosphate dehydrogenase [NAD(+)], cytoplasmic (Gpd1l)
2. Glycerol 3-phosphate + cis-Vaccenoyl-CoA => Coenzyme A + LPA(18:1(11Z)/0:0); enzyme: Glycerol-3-phosphate acyltransferase 2, mitochondrial (Gpat2)
3. Arachidonyl-CoA + LPA(18:1(11Z)/0:0) => Coenzyme A + PA(18:1(11Z)/20:4(5Z,8Z,11Z,14Z)); enzyme: 1-acylglycerol-3-phosphate O-acyltransferase 1
4. Transport: PA(18:1(11Z)/20:4(5Z,8Z,11Z,14Z)) [Mitochondrial Outer Membrane] => PA(18:1(11Z)/20:4(5Z,8Z,11Z,14Z)) [Mitochondrial Inner Membrane]
5. Cytidine triphosphate + PA(18:1(11Z)/20:4(5Z,8Z,11Z,14Z)) => CDP-DG(18:1(11Z)/20:4(5Z,8Z,11Z,14Z)) + Pyrophosphate; enzyme: Phosphatidate cytidylyltransferase (Cds2); EC 2.7.7.41
6. CDP-DG(18:1(11Z)/20:4(5Z,8Z,11Z,14Z)) + Glycerol 3-phosphate => Cytidine monophosphate + PGP(18:1(11Z)/20:4(5Z,8Z,11Z,14Z)); enzyme: CDP-diacylglycerol--glycerol-3-phosphate 3-phosphatidyltransferase (Pgs1); EC 2.7.8.5
7. Water + PGP(18:1(11Z)/20:4(5Z,8Z,11Z,14Z)) => PG(18:1(11Z)/20:4(5Z,8Z,11Z,14Z)) + Phosphate; enzyme: Phosphatidylglycerophosphatase and protein-tyrosine phosphatase 1 (Ptpmt1)
8. PG(18:1(11Z)/20:4(5Z,8Z,11Z,14Z)) + CDP-DG(18:1(11Z)/22:5(7Z,10Z,13Z,16Z,19Z)) => Cytidine monophosphate + CL(18:1(11Z)/20:4(5Z,8Z,11Z,14Z)/18:1(11Z)/22:5(7Z,10Z,13Z,16Z,19Z)); enzyme: Cardiolipin synthase (CMP-forming) (Crls1)

## Linked pathways
Glycolysis via Dihydroxyacetone phosphate

## Proteins
Phosphatidate cytidylyltransferase (Cds2, G3V8W2); Phosphatidylglycerophosphatase and protein-tyrosine phosphatase 1 (Ptpmt1, G3V7B6); CDP-diacylglycerol--glycerol-3-phosphate 3-phosphatidyltransferase (Pgs1, D4A5W8); Cardiolipin synthase (CMP-forming) (Crls1, Q5U2V5); Glycerol-3-phosphate dehydrogenase [NAD(+)] (Gpd1l, D3ZAP9); Glycerol-3-phosphate acyltransferase 2, mitochondrial (Gpat2, D3ZI76); 1-acylglycerol-3-phosphate O-acyltransferase 1

## Metabolites
Arachidonyl-CoA; CDP-DG(18:1(11Z)/20:4(5Z,8Z,11Z,14Z)); CDP-DG(18:1(11Z)/22:5(7Z,10Z,13Z,16Z,19Z)); CL(18:1(11Z)/20:4(5Z,8Z,11Z,14Z)/18:1(11Z)/22:5(7Z,10Z,13Z,16Z,19Z)); Coenzyme A; Cytidine monophosphate; Cytidine triphosphate; Dihydroxyacetone phosphate; Glycerol 3-phosphate; Hydrogen Ion; LPA(18:1(11Z)/0:0); NAD; NADH; PA(18:1(11Z)/20:4(5Z,8Z,11Z,14Z)); PG(18:1(11Z)/20:4(5Z,8Z,11Z,14Z)); PGP(18:1(11Z)/20:4(5Z,8Z,11Z,14Z)); Phosphate; Pyrophosphate; Water; cis-Vaccenoyl-CoA